One subsystem of 525381.4 (emmamglass/Bacterial_Pathogens_GENRE_Database), a genome-scale metabolic model of Streptococcus pneumoniae TCH8431/19A: 29 reactions and 46 genes.
The model file names no subsystems; reactions are grouped by the subsystem or pathway that their identifiers have in BiGG, VMH, KEGG or MetaCyc, so a group may be only a fragment of its pathway.
Gene identifiers with a prefix, such as snt:SPT_0519, appear to be sequence matches in KEGG and can belong to other species.

1. Protein-N(pai)-phosphohistidine:sugar N(pai)-phosphotransferase, EC 2.7.1.69
   beta-Lactose + Protein N-pros-phosphohistidine ⇌ Lactose-6-phosphate + Protein histidine  (cytosol)
   Genes: snt:SPT_0519 or spn:SP_0476 or sez:Sez_0459 or eft:M395_00605 or eat:EAT1b_1051 or snt:SPT_1039 or spd:SPD_1048 or ecas:ECBG_02568

2. Lactose 6-phosphate 6-phosphogalactohydrolase, EC 3.2.1.85
   H2O + Lactose-6-phosphate ⇌ 6-Phospho-D-galactose + beta-D-Glucose  (cytosol)
   Genes: snt:SPT_1040 or snt:SPT_0518

3. D-Galactose 6-phosphate ketol-isomerase, EC 5.3.1.26
   6-Phospho-D-galactose ⇌ D-Tagatose 6-phosphate  (cytosol)
   Genes: snt:SPT_1034 or snt:SPT_1033

4. ATP:D-tagatose-6-phosphate 1-phosphotransferase, EC 2.7.1.11, 2.7.1.144, 2.7.1.56
   D-Tagatose 6-phosphate + ATP ⇌ D-Tagatose 1,6-biphosphate + ADP + H+  (cytosol)
   Genes: snt:SPT_1035 or spnn:T308_06120

5. D-Tagatose 1,6-Bisphosphate D-Glyceraldehyde-3-Phosphate-Lyase (Glycerone-Phosphate-Forming), EC 4.1.2.40
   D-Tagatose 1,6-biphosphate ⇌ Glycerone-phosphate + Glyceraldehyde3-phosphate  (cytosol)
   Genes: sus:Acid_1436 or snt:SPT_1036

6. CTP:D-Tagatose 6-phosphate 1-phosphotransferase, EC 2.7.1.11
   CTP + D-Tagatose 6-phosphate ⇌ H+ + CDP + D-Tagatose 1,6-biphosphate  (cytosol)
   Genes: spnn:T308_06120

7. ITP:D-Tagatose 6-phosphate 1-phosphotransferase, EC 2.7.1.11
   ITP + D-Tagatose 6-phosphate ⇌ H+ + IDP + D-Tagatose 1,6-biphosphate  (cytosol)
   Genes: spnn:T308_06120

8. UTP:D-Tagatose 6-phosphate 1-phosphotransferase, EC 2.7.1.11
   UTP + D-Tagatose 6-phosphate ⇌ UDP + H+ + D-Tagatose 1,6-biphosphate  (cytosol)
   Genes: spnn:T308_06120

9. Protein-N(pai)-phosphohistidine:N-Acetyl-D-galactosamine N(pai)-phosphotransferase, EC 2.7.1.69
   N-Acetyl-beta-D-galactosamine + Protein N-pros-phosphohistidine ⇌ N-Acetyl-D-galactosamine 6-phosphate + Protein histidine  (cytosol)
   Genes: spn:SP_0324 or spd:SPD_0295 or spn:SP_0321 or spn:SP_0325

10. Protein-N(Pai)-Phosphohistidine:D-Galactosamine N(Pai)-Phosphotransferase, EC 2.7.1.69
   D-Chondrosamine + Protein N-pros-phosphohistidine ⇌ D-Galactosamine 6-phosphate + Protein histidine  (cytosol)
   Genes: ppe:PEPE_0171 or spn:SP_0321

11. Protein-N(pai)-phosphohistidine:sugar N(pai)-phosphotransferase, EC 2.7.1.69
   Dulcose + Protein N-pros-phosphohistidine ⇌ Galactitol 1-phosphate + Protein histidine  (cytosol)
   Genes: tte:TTE0181 or eav:EH197_02780 or laca:LAC1533_1953

12. 4-epimerase, EC 5.1.3.2
   UDP-glucose ⇌ UDP-galactose  (cytosol)
   Genes: spw:SPCG_1588 or snd:MYY_1762 or snt:SPT_1748 or smb:smi_0341

13. UDP-D-galactopyranose furanomutase, EC 5.4.99.9
   UDP-galactose ⇌ UDP-D-galacto-1,4-furanose  (cytosol)
   Genes: ssob:DK181_05665 or ssu:SSU05_0606

14. UDPglucose:alpha-D-galactose-1-phosphate uridylyltransferase, EC 2.7.7.12
   UDP-glucose + D-Galactose 1-phosphate ⇌ UDP-galactose + Glucose-1-phosphate  (cytosol)
   Genes: snt:SPT_1749 or too:C7K38_08200 or spnn:T308_08395

15. Stachyose Fructohydrolase, EC 3.2.1.26
   Stachyose + H2O ⇌ Manninotriose + D-Fructose  (cytosol)
   Genes: snt:SPT_1719 or snt:SPT_1662

16. Sucrose Alpha-Glucohydrolase, EC 3.2.1.10, 3.2.1.20, 3.2.1.26
   H2O + Sucrose ⇌ D-Fructose + ALPHA-D-GLUCOSE  (cytosol)
   Genes: snt:SPT_1719 or snt:SPT_1662 or pbp:STSP1_01651 or tur:AT726_07565 or laci:CW733_16145

17. Raffinose Fructohydrolase, EC 3.2.1.26
   Melitose + H2O ⇌ Melibiose + D-Fructose  (cytosol)
   Genes: snt:SPT_1719 or snt:SPT_1662

18. Melibiose Galactohydrolase, EC 3.2.1.22
   H2O + Melibiose ⇌ alpha-D-Galactose + ALPHA-D-GLUCOSE  (cytosol)
   Genes: snt:SPT_1821

19. R06070, EC 3.2.1.-, 3.2.1.22
   H2O + Melitose ⇌ Sucrose + alpha-D-Galactose  (cytosol)
   Genes: snt:SPT_1821

20. R03634, EC 3.2.1.22
   H2O + Stachyose ⇌ Melitose + alpha-D-Galactose  (cytosol)
   Genes: snt:SPT_1821

21. Lactose galactohydrolase, EC 3.2.1.108
   H2O + beta-Lactose ⇌ beta D-Galactose + ALPHA-D-GLUCOSE  (cytosol)
   Genes: snt:SPT_0670 or lgo:JCM16774_1905 or stv:V470_03170

22. Manninotriose Galactohydrolase, EC 3.2.1.22
   H2O + Manninotriose ⇌ Galactose + Melibiose  (cytosol)
   Genes: snt:SPT_1821

23. ATP:D-galactose 1-phosphotransferase, EC 2.7.1.6
   Galactose + ATP ⇌ D-Galactose 1-phosphate + ADP + H+  (cytosol)
   Genes: spnn:T308_08400

24. Galactosylglycerol Galactohydrolase, EC 3.2.1.22
   Galactosylglycerol + H2O ⇌ Glycerol + Galactose  (cytosol)
   Genes: snt:SPT_1821

25. Melibiitol Galactohydrolase, EC 3.2.1.22
   Melibiitol + H2O ⇌ Sorbitol + Galactose  (cytosol)
   Genes: snt:SPT_1821

26. Epimelibiose Galactohydrolase, EC 3.2.1.22
   Epimelibiose + H2O ⇌ D-Mannose + Galactose  (cytosol)
   Genes: snt:SPT_1821

27. 3-O-Alpha-D-Galactosyl-1D-Myo-Inositol Galactohydrolase, EC 3.2.1.22
   Galactinol + H2O ⇌ Galactose + L-Inositol  (cytosol)
   Genes: snt:SPT_1821

28. Galactose Oxidase, EC 1.1.3.9
   H2O + O2 + Galactose → D-Galactonate + H2O2 + H+  (cytosol)
   Genes: pbh:AAW51_0804

29. Galactan Galactohydrolase, EC 3.2.1.145, 3.2.1.23
   H2O → beta D-Galactose  (cytosol)
   Genes: snt:SPT_0097 or arh:AHiyo8_44430 or snt:SPT_0670 or stv:V470_03170

Subsystem: Galactose metabolism